Methylglyoxal Metabolism in Acetoanaerobium sticklandii DSM 519
Subsystem of EMBL GEMs Acetoanaerobium sticklandii DSM 519, a genome-scale metabolic model of Acetoanaerobium sticklandii DSM 519. It holds 3 reactions and 4 genes.
The model file names no subsystems; reactions are grouped by the subsystem or pathway that their identifiers have in BiGG, VMH, KEGG or MetaCyc, so a group may be only a fragment of its pathway.

1. Methylglyoxal synthase (MGSA), EC 4.2.3.3
   Dihydroxyacetone phosphate -> Methylglyoxal + Phosphate  (cytosol)
   Genes: WP_013360792.1 or WP_041487139.1 (can also be spontaneous)

2. Lactoylglutathione lyase (LGTHL), EC 4.4.1.5
   Reduced glutathione + Methylglyoxal -> (R)-S-Lactoylglutathione  (cytosol)
   Genes: WP_013360380.1

3. Hydroxyacylglutathione hydrolase (GLYOX), EC 3.1.2.6
   H2O + (R)-S-Lactoylglutathione -> Reduced glutathione + H+ + D-Lactate  (cytosol)
   Genes: WP_013361516.1